One subsystem of Coproplasma_stercoravium_corn_gapFilled_adapted (ParkinsonLab/Chicken_microbiome), a genome-scale metabolic model of an organism or community that the file does not name: 33 reactions and 5 genes.

1. ATP:D-fructose-6-phosphate 1-phosphotransferase, EC 2.7.1.11
   ATP + D-fructose-6-phosphate => H+ + ADP + D-fructose-1,6-bisphosphate  (cytosol)
   Genes: k141_1043_1239_2195 or k141_593_7401_8471
   KEGG R00756; MetaNetX MNXR106666

2. D-fructose-1,6-bisphosphate D-glyceraldehyde-3-phosphate-lyase (glycerone-phosphate-forming), EC 4.1.2.13, 4.1.2.7
   D-fructose-1,6-bisphosphate <=> Glyceraldehyde3-phosphate + Glycerone-phosphate  (cytosol)
   Genes: k141_811_1147_2010
   KEGG R01068; MetaNetX MNXR99459

3. Sedoheptulose 1,7-bisphosphate D-glyceraldehyde-3-phosphate-lyase, EC 4.1.2.13, 4.1.2.7
   Sedoheptulose 1,7-bisphosphate <=> Glycerone-phosphate + D-Erythrose4-phosphate  (cytosol)
   Genes: k141_811_1147_2010
   KEGG R01829; MetaNetX MNXR99461

4. D-Fructose 1-phosphate D-glyceraldehyde-3-phosphate-lyase, EC 4.1.2.13, 4.1.2.7
   D-fructose-1-phosphate <=> Glycerone-phosphate + D-Glyceraldehyde  (cytosol)
   Genes: k141_811_1147_2010
   KEGG R02568; MetaNetX MNXR99460

5. beta-D-fructose-1,6-bisphosphate D-glyceraldehyde-3-phosphate-lyase (glycerone-phosphate-forming), EC 4.1.2.13, 4.1.2.7
   1,6-di-O-phosphonato-beta-D-fructofuranose <=> Glyceraldehyde3-phosphate + Glycerone-phosphate  (cytosol)
   Genes: k141_811_1147_2010

6. D-Fructose 6-phosphate:D-glyceraldehyde-3-phosphate glycolaldehyde transferase, EC 2.2.1.1
   D-fructose-6-phosphate + Glyceraldehyde3-phosphate <=> D-Xylulose5-phosphate + D-Erythrose4-phosphate  (cytosol)
   Genes: k141_800_2743_779
   KEGG R01067; MetaNetX MNXR106812

7. D-Ribulose-5-phosphate 3-epimerase, EC 5.1.3.1
   D-Ribulose5-phosphate <=> D-Xylulose5-phosphate  (cytosol)
   KEGG R01529; MetaNetX MNXR104083

8. Sedoheptulose-7-phosphate:D-glyceraldehyde-3-phosphate glycolaldehyde transferase, EC 2.2.1.1
   Glyceraldehyde3-phosphate + Sedoheptulose7-phosphate <=> ribose-5-phosphate + D-Xylulose5-phosphate  (cytosol)
   Genes: k141_800_2743_779
   MetaNetX MNXR107105

9. D-ribose-5-phosphate aldose-ketose-isomerase, EC 5.3.1.6
   ribose-5-phosphate <=> D-Ribulose5-phosphate  (cytosol)
   MetaNetX MNXR106809

10. D-ribose-5-phosphate aldose-ketose-isomerase, EC 5.3.1.6
   alpha-D-Ribose 5-phosphate <=> D-Ribulose5-phosphate  (cytosol)

11. sedoheptulose-7-phosphate:D-glyceraldehyde-3-phosphate glycolaldehydetransferase, EC 2.2.1.1
   ribose-5-phosphate + Aminofructose 6-phosphate <=> Sedoheptulose7-phosphate + Iminoerythrose 4-phosphate  (cytosol)
   Genes: k141_800_2743_779
   MetaNetX MNXR110376

12. ATP:Sedoheptulose 7-phosphate 1-phosphotransferase, EC 2.7.1.11
   ATP + Sedoheptulose7-phosphate => H+ + ADP + Sedoheptulose 1,7-bisphosphate  (cytosol)
   Genes: k141_1043_1239_2195 or k141_593_7401_8471
   KEGG R01843; MetaNetX MNXR102510

13. CTP:Sedoheptulose 7-phosphate 1-phosphotransferase, EC 2.7.1.11
   CTP + Sedoheptulose7-phosphate => H+ + CDP + Sedoheptulose 1,7-bisphosphate  (cytosol)
   Genes: k141_1043_1239_2195 or k141_593_7401_8471

14. UTP:Sedoheptulose 7-phosphate 1-phosphotransferase, EC 2.7.1.11
   UTP + Sedoheptulose7-phosphate => H+ + UDP + Sedoheptulose 1,7-bisphosphate  (cytosol)
   Genes: k141_1043_1239_2195 or k141_593_7401_8471

15. ITP:Sedoheptulose 7-phosphate 1-phosphotransferase, EC 2.7.1.11
   ITP + Sedoheptulose7-phosphate => H+ + IDP + Sedoheptulose 1,7-bisphosphate  (cytosol)
   Genes: k141_1043_1239_2195 or k141_593_7401_8471

16. D-Sedoheptulose-7-phosphate:thiamin diphosphate glycolaldehydetransferase, EC 2.2.1.1
   TPP + Sedoheptulose7-phosphate <=> ribose-5-phosphate + 2-(1,2-Dihydroxyethyl)-TPP  (cytosol)
   Genes: k141_800_2743_779
   MetaNetX MNXR110600

17. D-xylulose-5-phosphate:thiamin diphosphate glycolaldehydetransferase, EC 2.2.1.1
   TPP + D-Xylulose5-phosphate <=> Glyceraldehyde3-phosphate + 2-(1,2-Dihydroxyethyl)-TPP  (cytosol)
   Genes: k141_800_2743_779
   KEGG R06861; MetaNetX MNXR110598

18. Sedoheptulose-7-phosphate:D-glyceraldehyde-3-phosphate glycolaldehyde transferase, EC 2.2.1.1
   Glyceraldehyde3-phosphate + Sedoheptulose7-phosphate <=> D-Xylulose5-phosphate + alpha-D-Ribose 5-phosphate  (cytosol)
   Genes: k141_800_2743_779

19. beta-D-Fructose 6-phosphate:D-glyceraldehyde-3-phosphate glycolaldehyde transferase, EC 2.2.1.1
   Glyceraldehyde3-phosphate + 6-O-phosphonato-beta-D-fructofuranose <=> D-Xylulose5-phosphate + D-Erythrose4-phosphate  (cytosol)
   Genes: k141_800_2743_779

20. sedoheptulose-7-phosphate:D-glyceraldehyde-3-phosphate glycolaldehydetransferase, EC 2.2.1.1
   Aminofructose 6-phosphate + alpha-D-Ribose 5-phosphate <=> Sedoheptulose7-phosphate + Iminoerythrose 4-phosphate  (cytosol)
   Genes: k141_800_2743_779

21. D-Sedoheptulose-7-phosphate:thiamin diphosphate glycolaldehydetransferase, EC 2.2.1.1
   TPP + Sedoheptulose7-phosphate <=> 2-(1,2-Dihydroxyethyl)-TPP + alpha-D-Ribose 5-phosphate  (cytosol)
   Genes: k141_800_2743_779

22. CTP:D-fructose-6-phosphate 1-phosphotransferase, EC 2.7.1.11
   CTP + D-fructose-6-phosphate => H+ + CDP + D-fructose-1,6-bisphosphate  (cytosol)
   Genes: k141_1043_1239_2195 or k141_593_7401_8471
   KEGG R00767; MetaNetX MNXR106674

23. UTP:D-fructose-6-phosphate 1-phosphotransferase, EC 2.7.1.11
   UTP + D-fructose-6-phosphate => H+ + UDP + D-fructose-1,6-bisphosphate  (cytosol)
   Genes: k141_1043_1239_2195 or k141_593_7401_8471
   KEGG R00769; MetaNetX MNXR106676

24. ITP:D-fructose-6-phosphate 1-phosphotransferase, EC 2.7.1.11
   ITP + D-fructose-6-phosphate => H+ + IDP + D-fructose-1,6-bisphosphate  (cytosol)
   Genes: k141_1043_1239_2195 or k141_593_7401_8471
   KEGG R00770; MetaNetX MNXR106677

25. ATP:D-tagatose-6-phosphate 1-phosphotransferase, EC 2.7.1.11
   ATP + D-Tagatose 6-phosphate => H+ + ADP + D-Tagatose 1,6-biphosphate  (cytosol)
   Genes: k141_1043_1239_2195 or k141_316_1431_2324 or k141_593_7401_8471
   KEGG R03236; MetaNetX MNXR102509

26. CTP:D-Tagatose 6-phosphate 1-phosphotransferase, EC 2.7.1.11
   CTP + D-Tagatose 6-phosphate => H+ + CDP + D-Tagatose 1,6-biphosphate  (cytosol)
   Genes: k141_1043_1239_2195 or k141_593_7401_8471
   KEGG R03237; MetaNetX MNXR108039

27. UTP:D-Tagatose 6-phosphate 1-phosphotransferase, EC 2.7.1.11
   UTP + D-Tagatose 6-phosphate => H+ + UDP + D-Tagatose 1,6-biphosphate  (cytosol)
   Genes: k141_1043_1239_2195 or k141_593_7401_8471
   KEGG R03238; MetaNetX MNXR108040

28. ITP:D-Tagatose 6-phosphate 1-phosphotransferase, EC 2.7.1.11
   ITP + D-Tagatose 6-phosphate => H+ + IDP + D-Tagatose 1,6-biphosphate  (cytosol)
   Genes: k141_1043_1239_2195 or k141_593_7401_8471
   KEGG R03239; MetaNetX MNXR108041

29. CTP:D-fructose-6-phosphate 1-phosphotransferase, EC 2.7.1.11
   CTP + 6-O-phosphonato-beta-D-fructofuranose => H+ + CDP + 1,6-di-O-phosphonato-beta-D-fructofuranose  (cytosol)
   Genes: k141_1043_1239_2195 or k141_593_7401_8471

30. UTP:D-fructose-6-phosphate 1-phosphotransferase, EC 2.7.1.11
   UTP + 6-O-phosphonato-beta-D-fructofuranose => H+ + UDP + 1,6-di-O-phosphonato-beta-D-fructofuranose  (cytosol)
   Genes: k141_1043_1239_2195 or k141_593_7401_8471

31. ITP:D-fructose-6-phosphate 1-phosphotransferase, EC 2.7.1.11
   ITP + 6-O-phosphonato-beta-D-fructofuranose => H+ + IDP + 1,6-di-O-phosphonato-beta-D-fructofuranose  (cytosol)
   Genes: k141_1043_1239_2195 or k141_593_7401_8471

32. ATP:D-fructose-6-phosphate 1-phosphotransferase, EC 2.7.1.11
   ATP + 6-O-phosphonato-beta-D-fructofuranose => H+ + ADP + 1,6-di-O-phosphonato-beta-D-fructofuranose  (cytosol)
   Genes: k141_1043_1239_2195 or k141_593_7401_8471

33. Ribulose Phosphate 3 Epimerase, EC 5.1.3.1
   L-ribulose-5-phosphate <=> L-Xylulose 5-phosphate  (cytosol)

Subsystem: formaldehyde assimilation II (assimilatory RuMP Cycle)